Pathway: Degradation of aromatic compounds - Roseiflexus sp. RS-1
KEGG pathway rrs01220
Organism: Roseiflexus sp. RS-1 (Prokaryotes > Bacteria > Chloroflexota > Roseiflexus)
The steps and any description are KEGG's general ones. This genome's genes are matched to them by orthology.
Class: Pathway map

[Reactions]
  2-Hydroxymuconate semialdehyde => 2-Hydroxymuconate. 2-Hydroxymuconate semialdehyde + NAD+ + H2O <=> 2-Hydroxymuconate + NADH + H+ (R02762, EC 1.2.1.85). Catalysed by aminomuconate-semialdehyde/2-hydroxymuconate-6-semialdehyde dehydrogenase: RoseRS_2577.
  2-Hydroxymuconate <=> gamma-Oxalocrotonate (R03966, EC 5.3.2.6). Catalysed by 4-oxalocrotonate tautomerase: RoseRS_2575.
  2-Hydroxy-2,4-pentadienoate => 4-Hydroxy-2-oxopentanoate. 2-Hydroxy-2,4-pentadienoate + H2O <=> 4-Hydroxy-2-oxopentanoate (R02601, EC 4.2.1.80). Catalysed by 2-keto-4-pentenoate hydratase: RoseRS_2578.
  4-Hydroxy-2-oxopentanoate => Pyruvate + Acetaldehyde. Acetaldehyde + Pyruvate <=> 4-Hydroxy-2-oxopentanoate (R00750, EC 4.1.3.39). Catalysed by 4-hydroxy 2-oxovalerate aldolase: RoseRS_2573.
  Acetaldehyde => Acetyl-CoA. Acetaldehyde + CoA + NAD+ <=> Acetyl-CoA + NADH + H+ (R00228, EC 1.2.1.10). Catalysed by acetaldehyde dehydrogenase: RoseRS_2572.
  2-Hydroxy-5-methyl-cis,cis-muconic semialdehyde => 2-Hydroxy-5-methyl-cis,cis-muconate. 2-Hydroxy-5-methyl-cis,cis-muconic semialdehyde + NAD+ + H2O <=> 2-Hydroxy-5-methyl-cis,cis-muconate + NADH + H+ (R05353, EC 1.2.1.85). Catalysed by aminomuconate-semialdehyde/2-hydroxymuconate-6-semialdehyde dehydrogenase: RoseRS_2577.
  2-Hydroxy-5-methyl-cis,cis-muconate <=> 2-Oxo-5-methyl-cis-muconate (R05389, EC 5.3.2.6). Catalysed by 4-oxalocrotonate tautomerase: RoseRS_2575.
  trans-Cinnamate => cis-3-(3-Carboxyethenyl)-3,5-cyclohexadiene-1,2-diol. trans-Cinnamate + Oxygen + NADH + H+ <=> cis-3-(3-Carboxyethenyl)-3,5-cyclohexadiene-1,2-diol + NAD+ (R06783, EC 1.14.12.19). Catalysed by 3-phenylpropionate/trans-cinnamate dioxygenase ferredoxin component: RoseRS_0716.
  2-Oxo-2,3-dihydrofuran-5-acetate => 3-Oxoadipate. 2-Oxo-2,3-dihydrofuran-5-acetate + H2O <=> 3-Oxoadipate (R02991, EC 3.1.1.24). Catalysed by 3-oxoadipate enol-lactonase: RoseRS_2225.
  epsilon-Caprolactone => 6-Hydroxyhexanoic acid. epsilon-Caprolactone + H2O <=> 6-Hydroxyhexanoic acid (R03751, EC 3.1.1.17). Catalysed by gluconolactonase: RoseRS_2498.
  4-Hydroxyphenylacetate => 3,4-Dihydroxyphenylacetate. 4-Hydroxyphenylacetate + Oxygen + NADH + H+ <=> 3,4-Dihydroxyphenylacetate + NAD+ + H2O (R02698, EC 1.14.14.9). Catalysed by 4-hydroxyphenylacetate 3-monooxygenase: RoseRS_2569.
  Phenylpropanoate => cis-3-(Carboxy-ethyl)-3,5-cyclo-hexadiene-1,2-diol. Phenylpropanoate + Oxygen + NADH + H+ <=> cis-3-(Carboxy-ethyl)-3,5-cyclo-hexadiene-1,2-diol + NAD+ (R06782, EC 1.14.12.19). Catalysed by 3-phenylpropionate/trans-cinnamate dioxygenase ferredoxin component: RoseRS_0716.
  1-Hydroxymethylnaphthalene => 1-Naphthaldehyde. 1-Hydroxymethylnaphthalene + NAD+ <=> 1-Naphthaldehyde + NADH + H+ (R06917, EC 1.1.1.1). Catalysed by alcohol dehydrogenase, propanol-preferring: RoseRS_0752.
  (2-Naphthyl)methanol => 2-Naphthaldehyde. (2-Naphthyl)methanol + NAD+ <=> 2-Naphthaldehyde + NADH + H+ (R06927, EC 1.1.1.1). Catalysed by alcohol dehydrogenase, propanol-preferring: RoseRS_0752.
